259315.0 (lanl/friendlyNets): L-methionine biosynthesis I
Organism: uncultured Faecalibacterium sp.
3 reactions.
The model file names no subsystems; reactions are grouped by the subsystem or pathway that their identifiers have in BiGG, VMH, KEGG or MetaCyc, so a group may be only a fragment of its pathway.

1. rxn42332_c0
   (2R)-2-azaniumyl-4-{[(2R)-2-azaniumyl-2-carboxylatoethyl]sulfanyl}butanoate => Homocysteine + Dehydroalanine  (cytosol)

2. rxn41492_c0
   Dehydroalanine => 2-iminiopropanoate  (cytosol)

3. rxn44493_c0
   H2O + 2-iminiopropanoate => NH3 + Pyruvate  (cytosol)